NT5076 (franciscozorrilla/melanie_screen_GEMs): Alternate Carbon Metabolism
Organism: an organism or community that the file does not name
106 reactions and 76 genes.
The model file names no subsystems; reactions are grouped by the subsystem or pathway that their identifiers have in BiGG, VMH, KEGG or MetaCyc, so a group may be only a fragment of its pathway.

- H2O + 2-Hydroxyhepta-2-4-dienedioate -> 2,4-Dihydroxyhept-2-enedioate in the cytosol. 2hh24dd hydratase, encoded by NZ_AAXA02000014_1_269.
- 2,4-Dihydroxyhept-2-enedioate -> Pyruvate + Succinic semialdehyde in the cytosol. 2,4-dihydroxyhept-2-ene-1,7-dioic acid aldolase (EC 4.1.2.52), encoded by NZ_AAXA02000014_1_270.
- D-Ribulose 5-phosphate <-> D-Arabinose 5-phosphate in the cytosol. Arabinose-5-phosphate isomerase (EC 5.3.1.13), no gene assigned.
- Arbutin 6-phosphate + H2O -> D-Glucose 6-phosphate + Hydroquinone in the cytosol. Arbutin 6-phosphate glucohydrolase (EC 3.2.1.86), no gene assigned.
- D-Glucose 1-phosphate <-> D-Glucose 6-phosphate in the cytosol. Phosphoglucomutase (EC 5.4.2.5), encoded by NZ_AAXA02000013_1_19 or NZ_AAXA02000014_1_297 or NZ_AAXA02000014_1_41 or NZ_AAXA02000015_1_353.
- N-Acetyl-D-glucosamine 1-phosphate + H2O -> N-Acetyl-D-glucosamine + Phosphate in the periplasm. N-acetyl-D-glucosamine 1-phosphatase (periplasm) (EC 3.1.3.10), no gene assigned.
- N-acetylmuramate 6-phosphate + H2O -> N-Acetyl-D-glucosamine 6-phosphate + D-Lactate in the cytosol. N-acetylmuramate 6-phosphate hydrolase (EC 4.2.1.126), no gene assigned.
- N-Acetyl-D-glucosamine 6-phosphate + H2O -> Acetate + D-Glucosamine 6-phosphate in the cytosol. N-acetylglucosamine-6-phosphate deacetylase (EC 3.5.1.25), encoded by NZ_AAXA02000007_1_10.
- D-Glucosamine 6-phosphate + H2O -> D-Fructose 6-phosphate + Ammonium in the cytosol. Glucosamine-6-phosphate deaminase (EC 3.5.99.6), encoded by NZ_AAXA02000007_1_3 or NZ_AAXA02000015_1_389.
- D-Fructose 6-phosphate + H2O -> D-Fructose + Phosphate in the cytosol. D-fructose 6-phosphate phosphatase, encoded by NZ_AAXA02000011_1_113.
- ATP + D-Fructose -> ADP + D-Fructose 6-phosphate + H+ in the cytosol. Hexokinase (D-fructose:ATP) (EC 2.7.1.4), encoded by NZ_AAXA02000016_1_15.
- D-Mannitol 1-phosphate + NAD+ <-> D-Fructose 6-phosphate + H+ + NADH in the cytosol. Mannitol-1-phosphate 5-dehydrogenase (EC 1.1.1.17), no gene assigned.
- D-Mannose 6-phosphate <-> D-Fructose 6-phosphate in the cytosol. Mannose-6-phosphate isomerase (EC 5.3.1.8), no gene assigned.
- NAD+ + D-Sorbitol 6-phosphate <-> D-Fructose 6-phosphate + H+ + NADH in the cytosol. Sorbitol-6-phosphate dehydrogenase (EC 1.1.1.140), no gene assigned.
- N-Acetyl-D-mannosamine 6-phosphate <-> N-Acetyl-D-glucosamine 6-phosphate in the cytosol. N-acetylmannosamine 6-phosphate epimerase (EC 5.1.3.9), encoded by NZ_AAXA02000007_1_4.
- N-Acetylneuraminate -> N-Acetyl-D-mannosamine + Pyruvate in the cytosol. N-Acetylneuraminate lyase (EC 4.1.3.3), encoded by NZ_AAXA02000007_1_5.
- N-Acetyl-D-mannosamine + ATP -> N-Acetyl-D-mannosamine 6-phosphate + ADP + H+ in the cytosol. N-acetyl-D-mannosamine kinase (EC 2.7.1.60), encoded by NZ_AAXA02000009_1_157.
- Adenosine + H2O -> Adenine + D-Ribose in the cytosol. Adenosine hydrolase (EC 3.2.2.8), encoded by NZ_AAXA02000014_1_103.
- ATP + D-Ribose -> ADP + H+ + Alpha-D-Ribose 5-phosphate in the cytosol. Ribokinase (EC 2.7.1.15), encoded by NZ_AAXA02000004_1_2.
- Alpha-D-Ribose 1-phosphate <-> Alpha-D-Ribose 5-phosphate in the cytosol. Phosphopentomutase (EC 5.4.2, 5.4.2.2, 5.4.2.7), encoded by NZ_AAXA02000011_1_60.
- H2O + Alpha-D-Ribose 5-phosphate -> Phosphate + D-Ribose in the cytosol. Ribose 5-phosphate phosphatase, encoded by NZ_AAXA02000011_1_113.
- D-Glyceraldehyde + H+ + NADH <-> Glycerol + NAD+ in the cytosol. Alcohol dehydrogenase (glycerol) (EC 1.1.1.72), encoded by NZ_AAXA02000010_1_36.
- ATP + Glycerol -> ADP + Glycerol 3-phosphate + H+ in the cytosol. Glycerol kinase (EC 2.7.1.30), encoded by NZ_AAXA02000006_1_8.
- Glycerol 3-phosphate + NADP+ <-> Dihydroxyacetone phosphate + H+ + NADPH in the cytosol. Glycerol-3-phosphate dehydrogenase (NADP) (EC 1.1.1.94), encoded by NZ_AAXA02000009_1_48.
- Dihydroxyacetone phosphate + H2O -> Dihydroxyacetone + Phosphate in the cytosol. Alkaline phosphatase (EC 3.1.3.2), no gene assigned.
- Dihydroxyacetone + Phosphoenolpyruvate -> Dihydroxyacetone phosphate + Pyruvate in the cytosol. Dihydroxyacetone phosphotransferase (EC 2.7.1.121), encoded by NZ_AAXA02000015_1_9.
- L-Rhamnulose 1-phosphate <-> Dihydroxyacetone phosphate + L-Lactaldehyde in the cytosol. Rhamnulose-1-phosphate aldolase (EC 4.1.2.19), no gene assigned.
- D-Tagatose 1,6-biphosphate <-> Dihydroxyacetone phosphate + Glyceraldehyde 3-phosphate in the cytosol. Tagatose-bisphosphate aldolase (EC 4.1.2.40), no gene assigned.
- H2O + L-Lactaldehyde + NAD+ -> 2 H+ + L-Lactate + NADH in the cytosol. Lactaldehyde dehydrogenase (EC 1.2.1.22), no gene assigned.
- H+ + L-Lactaldehyde + NADH <-> (S)-Propane-1,2-diol + NAD+ in the cytosol. Lacaldehyde reductase (S-propane-1,2-diol forming) (EC 1.1.1.77), encoded by NZ_AAXA02000010_1_62 or NZ_AAXA02000016_1_8.
- Glycerol 3-phosphate + H2O -> Glycerol + Phosphate in the cytosol. Glycerol-3-phosphatase (EC 3.1.3.21), encoded by NZ_AAXA02000011_1_113.
- NAD+ + Butanol <-> Butanal + H+ + NADH in the cytosol. Alcohol dehydrogenase (butanol) (EC 1.1.1, 1.1.1.-), encoded by NZ_AAXA02000012_1_92.
- Butanal + H2O + NAD+ -> Butyrate (n-C4:0) + 2 H+ + NADH in the cytosol. Aldehyde dehydrogenase (butanal, NAD), no gene assigned.
- Acetaldehyde + H2O + NAD+ -> Acetate + 2 H+ + NADH in the cytosol. Aldehyde dehydrogenase (acetaldehyde, NAD) (EC 1.2.1.5), encoded by NZ_AAXA02000016_1_8.
- Allantoate + 2 H+ + 2 H2O -> CO2 + 2 Ammonium + (-)-Ureidoglycolate in the cytosol. Allantoate amidohydrolase (EC 3.5.3.9), encoded by NZ_AAXA02000013_1_28 or NZ_AAXA02000015_1_195.
- D-Altronate -> 2-Dehydro-3-deoxy-D-gluconate + H2O in the cytosol. Altronate hydrolase (EC 4.2.1.7), encoded by NZ_AAXA02000015_1_708.
- 2-Dehydro-3-deoxy-D-gluconate + ATP -> 2-Dehydro-3-deoxy-D-gluconate 6-phosphate + ADP + H+ in the cytosol. 2-dehydro-3-deoxygluconokinase (EC 2.7.1.45), encoded by NZ_AAXA02000015_1_851.
- D Arabinose <-> D-Ribulose in the cytosol. L-fucose isomerase (EC 5.3.1.3), encoded by NZ_AAXA02000013_1_101.
- L-Arabinose <-> L-Ribulose in the cytosol. L-arabinose isomerase (EC 5.3.1.4), encoded by NZ_AAXA02000012_1_58.
- ATP + L-Ribulose -> ADP + H+ + L-Ribulose 5-phosphate in the cytosol. L-ribulokinase (L-ribulose) (EC 2.7.1.16), encoded by NZ_AAXA02000012_1_57.
- L-Ribulose 5-phosphate <-> D-Xylulose 5-phosphate in the cytosol. L-ribulose-phosphate 4-epimerase (EC 5.1.3.4), encoded by NZ_AAXA02000011_1_89 or NZ_AAXA02000012_1_56.
- L-ascorbate-6-phosphate + H2O -> 3-keto-L-gulonate-6-phosphate + H+ in the cytosol. L-ascorbate 6-phosphate lactonase (EC 3.1.1.-), no gene assigned.
- 3-keto-L-gulonate-6-phosphate + H+ -> CO2 + L-Xylulose 5-phosphate in the cytosol. 3-keto-L-gulonate 6-phosphate decarboxylase (EC 4.1.1.85), no gene assigned.
- L-Xylulose 5-phosphate -> L-Ribulose 5-phosphate in the cytosol. L-xylulose 5-phosphate 3-epimerase (EC 5.1.3.22), encoded by NZ_AAXA02000012_1_56.
- H2O + 6pgg c -> D-Glucose 6-phosphate + D-Glucose in the cytosol. 6-phospho-beta-glucosidase, no gene assigned.
- H2O + Cyclic diguanosine monophosphate -> H+ + 5-Phosphoguanylyl(3->5)guanosine in the cytosol. 3,5-cyclic-nucleotide phosphodiesterase, encoded by NZ_AAXA02000008_1_91 or NZ_AAXA02000010_1_143 or NZ_AAXA02000014_1_20 or NZ_AAXA02000015_1_434 or NZ_AAXA02000015_1_784 or NZ_AAXA02000015_1_843.
- Cytidine + H2O -> Cytosine + D-Ribose in the cytosol. Cytidine hydrolase (EC 3.2.2.8), encoded by NZ_AAXA02000014_1_102 or NZ_AAXA02000014_1_103.
- Diacetylchitobiose-6-phosphate + H2O -> N-Acetyl-D-glucosamine + N-Acetyl-D-glucosamine 6-phosphate in the cytosol. Diacetylchitobiose-6-phosphate hydrolase, no gene assigned.
- ATP + Deoxyribose -> 2-Deoxy-D-ribose 5-phosphate + ADP + H+ in the cytosol. Deoxyribokinase (EC 2.7.1.15), encoded by NZ_AAXA02000004_1_2 or NZ_AAXA02000012_1_30.
- 2-Deoxy-D-ribose 1-phosphate <-> 2-Deoxy-D-ribose 5-phosphate in the cytosol. Phosphopentomutase 2 (deoxyribose) (EC 5.4.2.7), encoded by NZ_AAXA02000011_1_60.
- H2O + Sucrose 6-phosphate -> D-Fructose + D-Glucose 6-phosphate in the cytosol. Beta-fructofuranosidase (EC 3.2.1.26), encoded by NZ_AAXA02000015_1_129.
- ATP + D-Fructose 1-phosphate -> ADP + D-Fructose 1,6-bisphosphate + H+ in the cytosol. Fructose-1-phosphate kinase (EC 2.7.1.56), encoded by NZ_AAXA02000015_1_12.
- H2O + Melibiose -> D-Galactose + D-Glucose in the cytosol. A-galactosidase (melibiose) (EC 3.2.1.22), encoded by NZ_AAXA02000015_1_676.
- ATP + D-Galactose <-> ADP + Alpha-D-Galactose 1-phosphate + H+ in the cytosol. Galactokinase (EC 2.7.1.6), encoded by NZ_AAXA02000014_1_249.
- Galactitol 1-phosphate + NAD+ <-> H+ + NADH + D-Tagatose 6-phosphate in the cytosol. Galactitol-1-phosphate dehydrogenase (EC 1.1.1.251, 1.1.1.), no gene assigned.
- ATP + D-Tagatose 6-phosphate -> ADP + H+ + D-Tagatose 1,6-biphosphate in the cytosol. Phosphofructokinase (EC 2.7.1.56), encoded by NZ_AAXA02000014_1_78.
- D-Glucuronate <-> D-Fructuronate in the cytosol. Glucuronate isomerase (D-glucuronate) (EC 5.3.1.12), encoded by NZ_AAXA02000015_1_709.
- D-Mannonate + NAD+ <-> D-Fructuronate + H+ + NADH in the cytosol. Mannonate oxidoreductase (EC 1.1.1.57), no gene assigned.
- D-Galacturonate <-> D-Tagaturonate in the cytosol. Glucuronate isomerase (D-galacturonate) (EC 5.3.1.12), encoded by NZ_AAXA02000015_1_709.
- D-Altronate + NAD+ <-> H+ + NADH + D-Tagaturonate in the cytosol. Tagaturonate reductase (EC 1.1.1.58), encoded by NZ_AAXA02000015_1_707.
- H+ + Hydroxypyruvate + NADH -> (R)-Glycerate + NAD+ in the cytosol. Hydroxypyruvate reductase (NADH) (EC 1.1.1.81), encoded by NZ_AAXA02000007_1_84.
- Myo-Inositol + NADP+ <-> H+ + NADPH + 2-Inosose in the cytosol. Ketoinositol reductase, encoded by NZ_AAXA02000015_1_699.
- H2O + Lactose -> D-Galactose + D-Glucose in the cytosol. B-galactosidase (EC 3.2.1.23), encoded by NZ_AAXA02000001_1_4.
- H2O + Lactose -> D-Galactose + D-Glucose in the periplasm. B-galactosidase (EC 3.2.1.23), no gene assigned.
- H2O + 2(alpha-D-Mannosyl-6-phosphate)-D-glycerate -> (R)-Glycerate + D-Mannose 6-phosphate in the cytosol. 2-O-alpha-mannosyl-6-phosphate-D-glycerate hydrolase (EC 3.2.1.170), no gene assigned.
- H2O + D-Mannose 6-phosphate -> D-Mannose + Phosphate in the cytosol. Mannose 6-phosphate phosphatase, encoded by NZ_AAXA02000011_1_113.
- ATP + D-Mannose -> ADP + H+ + D-Mannose 6-phosphate in the cytosol. Hexokinase (D-mannose:ATP) (EC 2.7.1.7), no gene assigned.
- D-Mannose 1-phosphate <-> D-Mannose 6-phosphate in the cytosol. Phosphomannomutase (EC 5.4.2.8), encoded by NZ_AAXA02000007_1_88.
- D-Mannonate -> 2-Dehydro-3-deoxy-D-gluconate + H2O in the cytosol. D-mannonate hydrolyase (EC 4.2.1.8), encoded by NZ_AAXA02000014_1_240.
- 2-Oxobutanoate + CoA -> Formate + Propanoyl-CoA in the cytosol. 2-Oxobutanoate formate lyase (EC 2.3.1.54), encoded by NZ_AAXA02000003_1_45 or NZ_AAXA02000011_1_84 or NZ_AAXA02000013_1_89 or (NZ_AAXA02000011_1_83 and NZ_AAXA02000011_1_84) or (NZ_AAXA02000013_1_88 and NZ_AAXA02000013_1_89).
- 2-Oxobutanoate + CoA + Ferredoxin (oxidized form 4:2) <-> CO2 + H+ + Propanoyl-CoA + Ferredoxin (reduced form 4:2) in the cytosol. Pyruvate synthase, no gene assigned.
- 4-Methyl-2-oxopentanoate + CoA + Ferredoxin (oxidized form 4:2) <-> CO2 + H+ + Isovaleryl-CoA + Ferredoxin (reduced form 4:2) in the cytosol. 4-methyl-2-oxopentaoate dehydrogenase (ferredoxin), no gene assigned.
- 3-Methyl-2-oxobutanoate + CoA + Ferredoxin (oxidized form 4:2) <-> CO2 + H+ + Isobutyryl-CoA + Ferredoxin (reduced form 4:2) in the cytosol. 3-methyl-2-oxobutanoate dehydrogenase (ferredoxin), no gene assigned.
- (S)-3-Methyl-2-oxopentanoate + CoA + Ferredoxin (oxidized form 4:2) <-> CO2 + H+ + 2-Methylbutanoyl-CoA + Ferredoxin (reduced form 4:2) in the cytosol. 3-methyl-2-oxopentanoate dehydrogenase (ferredoxin), no gene assigned.
- Propanoyl-CoA + Succinate -> Propionate (n-C3:0) + Succinyl-CoA in the cytosol. Propanoyl-CoA: succinate CoA-transferase (EC 2.8.3.1), no gene assigned.
- ATP + CoA + Propionate (n-C3:0) -> ADP + Phosphate + Propanoyl-CoA in the cytosol. Acetate-CoA ligase (ADP-forming) (EC 6.2.1.13), no gene assigned.
- Phosphate + Propanoyl-CoA -> CoA + Propanoyl phosphate in the cytosol. Phosphate acetyltransferase (EC 2.3.1.8), encoded by NZ_AAXA02000013_1_48.
- ADP + Propanoyl phosphate <-> ATP + Propionate (n-C3:0) in the cytosol. Propionate kinase (EC 2.7.2.15), encoded by NZ_AAXA02000013_1_49.
- Succinyl-CoA -> (S)-Methylmalonyl-CoA in the cytosol. Methylmalonyl-CoA mutase, no gene assigned.
- H+ + (S)-Methylmalonyl-CoA -> CO2 + Propanoyl-CoA in the cytosol. Methylmalonyl-CoA decarboxylase (EC 4.1.1.9), no gene assigned.
- ATP + CoA + Phenylacetic acid -> AMP + Phenylacetyl-CoA + Diphosphate in the cytosol. Phenylacetate-CoA ligase (EC 6.2.1.30), encoded by NZ_AAXA02000015_1_18 or NZ_AAXA02000015_1_74.
- 2-Phosphoglycolate + H2O -> Glycolate + Phosphate in the cytosol. Phosphoglycolate phosphatase (EC 3.1.3.18), encoded by NZ_AAXA02000010_1_102 or NZ_AAXA02000013_1_21 or NZ_AAXA02000014_1_235.
- L-Rhamnose <-> L-Rhamnulose in the cytosol. L-rhamnose isomerase (EC 5.3.1.14), no gene assigned.
- ATP + L-Rhamnulose -> ADP + H+ + L-Rhamnulose 1-phosphate in the cytosol. Rhamnulokinase (EC 2.7.1.5), encoded by NZ_AAXA02000011_1_85.
- H2O + Sucrose -> D-Fructose + D-Glucose in the cytosol. Sucrose hydrolyzing enzyme (EC 3.2.1.48), encoded by NZ_AAXA02000015_1_129 or NZ_AAXA02000015_1_27.
- L-tartrate -> H2O + Oxaloacetate in the cytosol. L(+)-tartrate dehydratase (EC 4.2.1.32), encoded by NZ_AAXA02000006_1_3 and NZ_AAXA02000006_1_4.
- 2-Oxoglutarate + O2 + Taurine -> Aminoacetaldehyde + CO2 + H+ + Sulfite + Succinate in the cytosol. Taurine dioxygenase (EC 1.14.11.17), no gene assigned.
- H2O + Alpha,alpha'-Trehalose 6-phosphate -> D-Glucose 6-phosphate + D-Glucose in the cytosol. Trehalose-6-phosphate hydrolase (EC 3.2.1.93), encoded by NZ_AAXA02000015_1_227.
- H2O + Trehalose -> 2 D-Glucose in the cytosol. Alpha,alpha-trehalase (EC 3.2.1.28), no gene assigned.
- H2O + Trehalose -> 2 D-Glucose in the periplasm. Alpha,alpha-trehalase (periplasm) (EC 3.2.1.28), no gene assigned.
- UDPglucose <-> UDPgalactose in the cytosol. UDPglucose 4-epimerase (EC 5.1.3.2), encoded by NZ_AAXA02000007_1_36 or NZ_AAXA02000016_1_154.
- H2O + Uridine -> D-Ribose + Uracil in the cytosol. Uridine hydrolase (EC 3.2.2.3), encoded by NZ_AAXA02000014_1_102 or NZ_AAXA02000014_1_103.
- D-Xylose <-> D-Xylulose in the cytosol. Xylose isomerase (EC 5.3.1.5), no gene assigned.
- ATP + D-Xylulose -> ADP + H+ + D-Xylulose 5-phosphate in the cytosol. Xylulokinase (EC 2.7.1.17), encoded by NZ_AAXA02000011_1_112.
- Maltose + Maltotriose -> D-Glucose + Maltotetraose in the cytosol. Amylomaltase (maltotriose) (EC 2.4.1.25), encoded by NZ_AAXA02000013_1_112.
- Maltose + Maltotetraose -> D-Glucose + Maltopentaose in the cytosol. Amylomaltase (maltotetraose) (EC 2.4.1.25), encoded by NZ_AAXA02000013_1_112.
- Maltose + Maltopentaose -> D-Glucose + Maltohexaose in the cytosol. Amylomaltase (maltopentaose) (EC 2.4.1.25), encoded by NZ_AAXA02000013_1_112.
- Maltose + Maltohexaose -> D-Glucose + Maltoheptaose in the cytosol. Amylomaltase (maltohexaose) (EC 2.4.1.25), encoded by NZ_AAXA02000013_1_112.
- H2O + Maltoheptaose -> D-Glucose + Maltohexaose in the cytosol. Maltodextrin glucosidase (maltoheptaose) (EC 3.2.1.20), encoded by NZ_AAXA02000015_1_27 or NZ_AAXA02000015_1_676.
- H2O + Maltohexaose -> D-Glucose + Maltopentaose in the cytosol. Maltodextrin glucosidase (maltohexaose) (EC 3.2.1.20), encoded by NZ_AAXA02000015_1_27 or NZ_AAXA02000015_1_676.
- H2O + Maltopentaose -> D-Glucose + Maltotetraose in the cytosol. Maltodextrin glucosidase (maltopentaose) (EC 3.2.1.74), encoded by NZ_AAXA02000015_1_27 or NZ_AAXA02000015_1_676.
- H2O + Maltotetraose -> D-Glucose + Maltotriose in the cytosol. Maltodextrin glucosidase (maltotetraose), encoded by NZ_AAXA02000015_1_27 or NZ_AAXA02000015_1_676 or NZ_AAXA02000016_1_109.
- H2O + Maltotriose -> D-Glucose + Maltose in the cytosol. Maltodextrin glucosidase (maltotriose) (EC 3.2.1.20), encoded by NZ_AAXA02000015_1_27 or NZ_AAXA02000015_1_676 or NZ_AAXA02000016_1_109.
- Maltopentaose + Phosphate <-> D-Glucose 1-phosphate + Maltotetraose in the cytosol. Maltodextrin phosphorylase (maltopentaose) (EC 2.4.1.1), encoded by NZ_AAXA02000013_1_113.
- Maltohexaose + Phosphate <-> D-Glucose 1-phosphate + Maltopentaose in the cytosol. Maltodextrin phosphorylase (maltohexaose) (EC 2.4.1.1), encoded by NZ_AAXA02000013_1_113.
- Maltoheptaose + Phosphate <-> D-Glucose 1-phosphate + Maltohexaose in the cytosol. Maltodextrin phosphorylase (maltoheptaose) (EC 2.4.1.1), encoded by NZ_AAXA02000013_1_113.

Genes: NZ_AAXA02000014_1_269, NZ_AAXA02000007_1_5, NZ_AAXA02000014_1_103, NZ_AAXA02000007_1_10, NZ_AAXA02000010_1_36, NZ_AAXA02000012_1_92, NZ_AAXA02000016_1_8, NZ_AAXA02000013_1_28, NZ_AAXA02000015_1_195, NZ_AAXA02000015_1_708, NZ_AAXA02000013_1_112, NZ_AAXA02000007_1_4, NZ_AAXA02000009_1_157, NZ_AAXA02000013_1_101, NZ_AAXA02000012_1_58, NZ_AAXA02000008_1_91, NZ_AAXA02000010_1_143, NZ_AAXA02000014_1_20, NZ_AAXA02000015_1_434, NZ_AAXA02000015_1_784, NZ_AAXA02000015_1_843, NZ_AAXA02000014_1_102, NZ_AAXA02000015_1_851, NZ_AAXA02000015_1_9, NZ_AAXA02000014_1_270, NZ_AAXA02000004_1_2, NZ_AAXA02000012_1_30, NZ_AAXA02000011_1_113, NZ_AAXA02000015_1_129, NZ_AAXA02000015_1_12, NZ_AAXA02000009_1_48, NZ_AAXA02000007_1_3, NZ_AAXA02000015_1_389, NZ_AAXA02000014_1_249, NZ_AAXA02000015_1_676, NZ_AAXA02000006_1_8, NZ_AAXA02000015_1_709, NZ_AAXA02000016_1_15, NZ_AAXA02000007_1_84, NZ_AAXA02000015_1_699, NZ_AAXA02000001_1_4, NZ_AAXA02000010_1_62, NZ_AAXA02000015_1_27, NZ_AAXA02000016_1_109, NZ_AAXA02000013_1_113, NZ_AAXA02000014_1_240, NZ_AAXA02000003_1_45, NZ_AAXA02000011_1_84, NZ_AAXA02000013_1_89, NZ_AAXA02000011_1_83, NZ_AAXA02000013_1_88, NZ_AAXA02000015_1_18, NZ_AAXA02000015_1_74, NZ_AAXA02000014_1_78, NZ_AAXA02000010_1_102, NZ_AAXA02000013_1_21, NZ_AAXA02000014_1_235, NZ_AAXA02000013_1_19, NZ_AAXA02000014_1_297, NZ_AAXA02000014_1_41, NZ_AAXA02000015_1_353, NZ_AAXA02000007_1_88, NZ_AAXA02000013_1_49, NZ_AAXA02000011_1_60, NZ_AAXA02000013_1_48, NZ_AAXA02000012_1_57, NZ_AAXA02000011_1_89, NZ_AAXA02000012_1_56, NZ_AAXA02000011_1_85, NZ_AAXA02000015_1_707, NZ_AAXA02000006_1_3, NZ_AAXA02000006_1_4, NZ_AAXA02000015_1_227, NZ_AAXA02000007_1_36, NZ_AAXA02000016_1_154, NZ_AAXA02000011_1_112